# Glutathione metabolism - Achromobacter sp. JD417
KEGG pathway achj00480
Organism: Achromobacter sp. JD417 (Prokaryotes > Bacteria > Betaproteobacteria > Achromobacter)
The steps and any description are KEGG's general ones. This genome's genes are matched to them by orthology.
Only part of this genome's gene assignments is listed here.
Class: Metabolism > Metabolism of other amino acids

Glutathione biosynthesis, glutamate => glutathione (module M00118, complete in this genome)
(1) L-Glutamate => gamma-L-Glutamyl-L-cysteine. ATP + L-Glutamate + L-Cysteine <=> ADP + Orthophosphate + gamma-L-Glutamyl-L-cysteine (R00894, EC 6.3.2.2). Catalysed by glutamate---cysteine ligase: gshA (LN047_02290); glutamate---cysteine ligase / carboxylate-amine ligase: LN047_26735.
(2) gamma-L-Glutamyl-L-cysteine => Glutathione. ATP + gamma-L-Glutamyl-L-cysteine + Glycine <=> ADP + Orthophosphate + Glutathione (R00497, EC 6.3.2.3). Catalysed by glutathione synthase: gshB (LN047_09445).

Further reactions
* NADPH + Glutathione disulfide => NADP+ + Glutathione. 2 Glutathione + NADP+ <=> Glutathione disulfide + NADPH + H+ (R00115, EC 1.8.1.7). Catalysed by glutathione reductase (NADPH): gorA (LN047_10035).
* Cys-Gly => Glycine + L-Cysteine. Cys-Gly + H2O <=> L-Cysteine + Glycine (R00899, EC 3.4.11.2). Catalysed by aminopeptidase N: pepN (LN047_08055).
* R-S-Cysteinylglycine => S-Substituted L-cysteine + Glycine. R-S-Cysteinylglycine + H2O <=> S-Substituted L-cysteine + Glycine (R04951, EC 3.4.11.2). Catalysed by aminopeptidase N: pepN.

Modules complete in this genome
* Glutathione biosynthesis, glutamate => glutathione (M00118)
